output_orthofinder_from_IAI1 (PaulineGHG/aucomana): Rubisco shunt
Organism: an organism or community that the file does not name
9 reactions and 14 genes.

- 2-phospho-D-glycerate ⇌ H2O + phosphoenolpyruvate in the cytosol. enolase, encoded by (SF1591) or (SF2794) or (SF4039).
- H+ + phosphoenolpyruvate + ADP → pyruvate + ATP in the cytosol. pyruvate kinase I, encoded by (SF1705) or (SF1864).
- 2-phospho-D-glycerate ⇌ 3-phospho-D-glycerate in the cytosol. phosphoglycero mutase III, cofactor-independent, encoded by (SF3651) or (SF0549).
- D-sedoheptulose 7-phosphate + D-glyceraldehyde 3-phosphate ⇌ D-ribose 5-phosphate + D-xylulose 5-phosphate in the cytosol. transketolase 2, thiamin-binding, encoded by (SF2507) or (SF2925).
- D-ribose 5-phosphate ⇌ D-ribulose 5-phosphate in the cytosol. ribose 5-phosphate isomerase, constitutive, encoded by SF2899.
- D-ribulose 5-phosphate + ATP ⇌ H+ + D-ribulose-1,5-bisphosphate + ADP in the cytosol. phosphoribulokinase, encoded by SF3374.
- D-ribulose 5-phosphate ⇌ D-xylulose 5-phosphate in the cytosol. D-ribulose-5-phosphate 3-epimerase, encoded by SF3404.
- D-erythrose 4-phosphate + D-xylulose 5-phosphate ⇌ β-D-fructofuranose 6-phosphate + D-glyceraldehyde 3-phosphate in the cytosol. transketolase 2, thiamin-binding, encoded by (SF2507) or (SF2925).
- D-sedoheptulose 7-phosphate + D-glyceraldehyde 3-phosphate ⇌ β-D-fructofuranose 6-phosphate + D-erythrose 4-phosphate in the cytosol. transaldolase A, encoded by (SF2506) or (SF0009).